Xylene degradation in Sideroxydans lithotrophicus (strain ES-1)
Subsystem of Path2Models BMID000000140387, a genome-scale metabolic model of Sideroxydans lithotrophicus (strain ES-1). It holds 4 reactions and 1 gene.
The model assigns no subsystems; reactions are grouped by the KEGG pathway of their KEGG reaction, so a group may be only a fragment of its pathway. Arrows are two-way because the pipeline did not curate directions.

1. 2-Hydroxy-5-methyl-cis,cis-muconate 2-Oxo-5-methyl-cis-muconate isomerase (MNXR30526_i), EC 5.3.2.-
   2-Hydroxy-5-methyl-cis,cis-muconate <-> 5-methyl-2-oxo-3-hexene-1,6-dioate  (intracellular)
   Genes: Slit_2947

2. acetaldehyde:NAD+ oxidoreductase (CoA-acetylating) (MNXR353_i), EC 1.2.1.10
   H(+) + NADH(2-) + acetyl-CoA(4-) <-> CoA + acetaldehyde + NAD(+)  (intracellular)

3. R05297 (MNXR55808_i), EC 4.2.1.132, 4.2.1.80
   2-Hydroxy-cis-hex-2,4-dienoate + H2O <-> 4-hydroxy-2-oxohexanoate  (intracellular)

4. R05298 (MNXR2998_i), EC 4.1.3.-, 4.1.3.39
   pyruvate + propanal <-> 4-hydroxy-2-oxohexanoate  (intracellular)